One subsystem of KBase model GCF_001514455.1, a genome-scale metabolic model of Serratia fonticola: 9 reactions and 13 genes.
The model file names no subsystems; reactions are grouped by the subsystem or pathway that their identifiers have in BiGG, VMH, KEGG or MetaCyc, so a group may be only a fragment of its pathway.

- H2O + Maltose => 2 D-Glucose in the cytosol. maltose glucohydrolase (EC 3.2.1.20), encoded by AV650_RS23385 or (AV650_RS27655 and AV650_RS09645 and AV650_RS00825).
- Maltose + Maltotetraose <=> D-Glucose + Maltopentaose in the cytosol. Amylomaltase (maltotetraose) (EC 2.4.1.25, 2.4.1.8, 3.2.1.20), encoded by AV650_RS04605.
- Maltose + Maltopentaose <=> D-Glucose + Maltohexaose in the cytosol. Amylomaltase (maltopentaose) (EC 2.4.1.25, 2.4.1.8, 3.2.1.20), encoded by AV650_RS04605.
- H2O + Trehalose 6-phosphate <=> D-Glucose + D-glucose-6-phosphate in the cytosol. alpha,alpha-Trehalose-6-phosphate phosphoglucohydrolase (EC 3.2.1.122, 3.2.1.93), encoded by AV650_RS06185.
- Maltose + Amylotriose <=> D-Glucose + Maltotetraose in the cytosol. Amylomaltase (maltotriose) (EC 2.4.1.25, 2.4.1.8, 3.2.1.20), encoded by AV650_RS04605.
- ATP + Glucose-1-phosphate <=> PPi + ADPglucose in the cytosol. ATP:alpha-D-glucose-1-phosphate adenylyltransferase (EC 2.7.7.27), encoded by AV650_RS04550.
- H2O + CELB => 2 beta-D-Glucose in the cytosol. cellobiose glucohydrolase (EC 3.2.1.21), encoded by (AV650_RS17205 and AV650_RS26650 and AV650_RS16215 and AV650_RS16900) or AV650_RS11755.
- H2O + maltose-6-phosphate => D-Glucose + D-glucose-6-phosphate in the cytosol. Maltose-6'-phosphate 6-phosphoglucohydrolase (EC 3.2.1.122), encoded by AV650_RS20360.
- H2O + CELB => 2 D-Glucose in the cytosol. cellobiose glucohydrolase (EC 3.2.1.21, 3.2.1.74), encoded by AV650_RS26650 and AV650_RS17205 and AV650_RS16215 and AV650_RS16900.

Subsystem: Starch and sucrose metabolism